Tetrahydrobiopterin metabolism in Mus musculus
Subsystem of Mus musculus (SchroederLabWSU/ecMMU1868-TPS), a genome-scale metabolic model of Mus musculus. It holds 34 reactions and 13 genes.

- GTP + H2O + 192.407 prot_Q05915 => 7,8-Dihydroneopterin 3-Triphosphate + Formate + H+ in the cytoplasm. GTP cyclohydrolase I (EC 3.5.4.16), encoded by Gch1. Rhea 17473, 17474; KEGG R00424; MetaNetX MNXR100453.
- 7,8-Dihydroneopterin 3-Triphosphate + 3 H2O + 0.00709506 prot_B7XGA6 => Dihydroneopterin + 2 H+ + 3 Orthophosphate in the cytoplasm. 2-Amino-4-Hydroxy-6- (Erythro-1, 2, 3-Trihydroxypropyl) Dihydropteridine Triphosphate Phosphohydrolase (Alkaline Optimum), encoded by Alpl.
- 7,8-Dihydroneopterin 3-Triphosphate + 3 H2O + 0.00734963 prot_F8VPQ6 => Dihydroneopterin + 2 H+ + 3 Orthophosphate in the cytoplasm. 2-Amino-4-Hydroxy-6- (Erythro-1, 2, 3-Trihydroxypropyl) Dihydropteridine Triphosphate Phosphohydrolase (Alkaline Optimum), encoded by Alpi.
- 7,8-Dihydroneopterin 3-Triphosphate + 3 H2O + 0.00706914 prot_Q7TPW4 => Dihydroneopterin + 2 H+ + 3 Orthophosphate in the cytoplasm. 2-Amino-4-Hydroxy-6- (Erythro-1, 2, 3-Trihydroxypropyl) Dihydropteridine Triphosphate Phosphohydrolase (Alkaline Optimum), encoded by Alppl2.
- 7,8-Dihydroneopterin 3-Triphosphate + 3 H2O + 0.00744333 prot_F8VQM0 => Dihydroneopterin + 2 H+ + 3 Orthophosphate in the cytoplasm. 2-Amino-4-Hydroxy-6- (Erythro-1, 2, 3-Trihydroxypropyl) Dihydropteridine Triphosphate Phosphohydrolase (Alkaline Optimum), encoded by Akp3.
- 7,8-Dihydroneopterin 3-Triphosphate + 76.8663 prot_A0A1L1SRN0 => 6-Pyruvoyl-5,6,7,8-Tetrahydropterin + Triphosphate in the cytoplasm. 6-pyruvoyltetrahydropterin synthase (EC 4.2.3.12), encoded by Pts. Rhea 22048, 22049; KEGG R04286; MetaNetX MNXR141260.
- 6-Pyruvoyl-5,6,7,8-Tetrahydropterin + 2 H+ + 2 NADPH + 9.21861 prot_G3UXX3 => 2 NADP+ + 5,6,7,8-Tetrahydrobiopterin in the cytoplasm. Sepiapterin reductase (EC 1.1.1.153), encoded by Spr. Rhea 24738, 24739; KEGG R08208; MetaNetX MNXR138834.
- Oxygen + L-Phenylalanine + 0.134552 prot_A0A1W2P781 + 5,6,7,8-Tetrahydrobiopterin => 6,7-Dihydrobiopterin + H2O + L-Tyrosine in the cytoplasm. L-Phenylalanine,tetrahydrobiopterin:oxygen oxidoreductase (4-hydroxylating) Phenylalanine, tyrosine and tryptophan biosynthesis EC:1.14.16.1 (EC 1.14.16.4), encoded by Pah. MetaNetX MNXR138702.
- 6,7-Dihydrobiopterin + H+ + NADH + 0.0121716 prot_A0A0G2JGJ1 => NAD+ + 5,6,7,8-Tetrahydrobiopterin in the cytoplasm. 6,7-dihydropteridine reductase (EC 1.5.1.34), encoded by Qdpr. MetaNetX MNXR138238.
- Oxygen + 2.83538 prot_P17532 + 5,6,7,8-Tetrahydrobiopterin + L-Tryptophan => 5-Hydroxy-L-Tryptophan + 6,7-Dihydrobiopterin + H2O in the cytoplasm. L-Tryptophan, Tetrahydrobiopterin:Oxygen Oxidoreductase (5-Hydroxylating), encoded by Tph1.
- 5-Methyltetrahydrofolate + 6,7-Dihydrobiopterin + 0.910841 prot_standard => H+ + 5,10-Methylenetetrahydrofolate + 5,6,7,8-Tetrahydrobiopterin in the cytoplasm. 6,7-dihydropteridine reduction, no gene assigned. MetaNetX MNXR138239.
- Oxygen + 3.08477 prot_Q8CGV2 + 5,6,7,8-Tetrahydrobiopterin + L-Tryptophan => 5-Hydroxy-L-Tryptophan + 6,7-Dihydrobiopterin + H2O in the cytoplasm. L-Tryptophan, Tetrahydrobiopterin:Oxygen Oxidoreductase (5-Hydroxylating), encoded by Tph2.
- 6,7-Dihydrobiopterin + H+ + NADPH + 0.0121716 prot_A0A0G2JGJ1 => NADP+ + 5,6,7,8-Tetrahydrobiopterin in the cytoplasm. NADPH:6,7-dihydropteridine oxidoreductase Folate biosynthesis EC:1.5.1.34, encoded by Qdpr. MetaNetX MNXR138941.
- 6-Pyruvoyl-5,6,7,8-Tetrahydropterin + H+ + NADPH + 9.21861 prot_G3UXX3 => 6-Lactoyl-5,6,7,8-Tetrahydropterin + NADP+ in the cytoplasm. 6-Lactoyl-5,6,7,8-tetrahydropterin:NADP+ 2-oxidoreductase Folate biosynthesis EC:1.1.1.220 (EC 1.1.1.153), encoded by Spr. Rhea 11772, 11773; KEGG R04285; MetaNetX MNXR138943.
- 6-Lactoyl-5,6,7,8-Tetrahydropterin + H+ + NADPH + 4.35967 prot_G3UXX3 => NADP+ + 5,6,7,8-Tetrahydrobiopterin in the cytoplasm. Tetrahydrobiopterin:NADP+ oxidoreductase Folate biosynthesis EC:1.1.1.153, encoded by Spr. Rhea 42500, 42501; KEGG R01813; MetaNetX MNXR138942.
- 0.910841 prot_standard + 4A-Hydroxytetrahydrobiopterin => Quinonoid Dihydrobiopterin + H2O in the cytoplasm. 4A-Hydroxytetrahydrobiopterin Dehydratase, no gene assigned. MetaNetX MNXR143331.
- Quinonoid Dihydrobiopterin + H2O + 0.910841 prot_standard => 4A-Hydroxytetrahydrobiopterin in the cytoplasm. 4A-Hydroxytetrahydrobiopterin Dehydratase (reversible), no gene assigned. MetaNetX MNXR143331.
- 0.910841 prot_standard + 4A-Hydroxytetrahydrobiopterin => O2-4A-Cyclic-Tetrahydrobiopterin + H2O in the cytoplasm. 4A-Hydroxytetrahydrobiopterin Dehydratase, no gene assigned. MetaNetX MNXR103536.
- O2-4A-Cyclic-Tetrahydrobiopterin + H2O + 0.910841 prot_standard => 4A-Hydroxytetrahydrobiopterin in the cytoplasm. 4A-Hydroxytetrahydrobiopterin Dehydratase (reversible), no gene assigned. MetaNetX MNXR103536.
- 0.0791204 prot_A0A1W2P7A4 + 4A-Hydroxytetrahydrobiopterin => 6,7-Dihydrobiopterin + H2O in the cytoplasm. Tetrahydrobiopterin-4a-carbinolamine dehydratase, encoded by Pcbd1. MetaNetX MNXR104802.
- O2-4A-Cyclic-Tetrahydrobiopterin + 0.910841 prot_standard => Quinonoid Dihydrobiopterin in the cytoplasm. RE2660, no gene assigned. MetaNetX MNXR143339.
- Quinonoid Dihydrobiopterin + 0.910841 prot_standard => O2-4A-Cyclic-Tetrahydrobiopterin in the cytoplasm. RE2660 (reversible), no gene assigned. MetaNetX MNXR143339.
- 0.0791204 prot_A0A1W2P7A4 [cytoplasm] + 4A-Hydroxytetrahydrobiopterin [nucleus] => Quinonoid Dihydrobiopterin [nucleus] + H2O [nucleus]. 4A-Hydroxytetrahydrobiopterin Dehydratase, encoded by Pcbd1. MetaNetX MNXR143331.
- Quinonoid Dihydrobiopterin [nucleus] + H2O [nucleus] + 0.0791204 prot_A0A1W2P7A4 [cytoplasm] => 4A-Hydroxytetrahydrobiopterin [nucleus]. 4A-Hydroxytetrahydrobiopterin Dehydratase (reversible), encoded by Pcbd1. MetaNetX MNXR143331.
- 0.13588 prot_A0A0R4J1R7 [cytoplasm] + 4A-Hydroxytetrahydrobiopterin [nucleus] => Quinonoid Dihydrobiopterin [nucleus] + H2O [nucleus]. 4A-Hydroxytetrahydrobiopterin Dehydratase, encoded by Pcbd2. MetaNetX MNXR143331.
- Quinonoid Dihydrobiopterin [nucleus] + H2O [nucleus] + 0.13588 prot_A0A0R4J1R7 [cytoplasm] => 4A-Hydroxytetrahydrobiopterin [nucleus]. 4A-Hydroxytetrahydrobiopterin Dehydratase (reversible), encoded by Pcbd2. MetaNetX MNXR143331.
- 0.0791204 prot_A0A1W2P7A4 [cytoplasm] + 4A-Hydroxytetrahydrobiopterin [nucleus] => O2-4A-Cyclic-Tetrahydrobiopterin [nucleus] + H2O [nucleus]. 4A-Hydroxytetrahydrobiopterin Dehydratase, encoded by Pcbd1. MetaNetX MNXR103536.
- O2-4A-Cyclic-Tetrahydrobiopterin [nucleus] + H2O [nucleus] + 0.0791204 prot_A0A1W2P7A4 [cytoplasm] => 4A-Hydroxytetrahydrobiopterin [nucleus]. 4A-Hydroxytetrahydrobiopterin Dehydratase (reversible), encoded by Pcbd1. MetaNetX MNXR103536.
- 0.13588 prot_A0A0R4J1R7 [cytoplasm] + 4A-Hydroxytetrahydrobiopterin [nucleus] => O2-4A-Cyclic-Tetrahydrobiopterin [nucleus] + H2O [nucleus]. 4A-Hydroxytetrahydrobiopterin Dehydratase, encoded by Pcbd2. MetaNetX MNXR103536.
- O2-4A-Cyclic-Tetrahydrobiopterin [nucleus] + H2O [nucleus] + 0.13588 prot_A0A0R4J1R7 [cytoplasm] => 4A-Hydroxytetrahydrobiopterin [nucleus]. 4A-Hydroxytetrahydrobiopterin Dehydratase (reversible), encoded by Pcbd2. MetaNetX MNXR103536.
- O2-4A-Cyclic-Tetrahydrobiopterin [nucleus] + 0.0791204 prot_A0A1W2P7A4 [cytoplasm] => Quinonoid Dihydrobiopterin [nucleus]. 4A-Hydroxytetrahydrobiopterin Dehydratase, encoded by Pcbd1. MetaNetX MNXR143339.
- Quinonoid Dihydrobiopterin [nucleus] + 0.0791204 prot_A0A1W2P7A4 [cytoplasm] => O2-4A-Cyclic-Tetrahydrobiopterin [nucleus]. 4A-Hydroxytetrahydrobiopterin Dehydratase (reversible), encoded by Pcbd1. MetaNetX MNXR143339.
- O2-4A-Cyclic-Tetrahydrobiopterin [nucleus] + 0.13588 prot_A0A0R4J1R7 [cytoplasm] => Quinonoid Dihydrobiopterin [nucleus]. 4A-Hydroxytetrahydrobiopterin Dehydratase, encoded by Pcbd2. MetaNetX MNXR143339.
- Quinonoid Dihydrobiopterin [nucleus] + 0.13588 prot_A0A0R4J1R7 [cytoplasm] => O2-4A-Cyclic-Tetrahydrobiopterin [nucleus]. 4A-Hydroxytetrahydrobiopterin Dehydratase (reversible), encoded by Pcbd2. MetaNetX MNXR143339.

Genes: Qdpr, Gch1, Alpl, Alpi, Alppl2, Akp3, Pah, Pts, Pcbd1, Pcbd2, Spr, Tph1, Tph2